# 2-Oxocarboxylic acid metabolism - Actinotignum schaalii
KEGG pathway asg01210
Organism: Actinotignum schaalii (Prokaryotes > Bacteria > Actinomycetota > Actinotignum)
Genes are placed on KEGG's reference pathway by orthology. The organism may not use every step.
Class: Pathway map

Valine/isoleucine biosynthesis, pyruvate => valine / 2-oxobutanoate => isoleucine (module M00019, complete in this genome)
Step 1: Pyruvate => (S)-2-Acetolactate. (S)-2-Acetolactate + CO2 <=> 2 Pyruvate (R00226, EC 2.2.1.6). Catalysed by acetolactate synthase I/II/III large subunit: FB03_08990; acetolactate synthase I/III small subunit: FB03_08995.
Step 2: (S)-2-Acetolactate <=> 3-Hydroxy-3-methyl-2-oxobutanoic acid (R05071, EC 1.1.1.86). Catalysed by ketol-acid reductoisomerase: FB03_09000.
Step 3: 3-Hydroxy-3-methyl-2-oxobutanoic acid => (R)-2,3-Dihydroxy-3-methylbutanoate. (R)-2,3-Dihydroxy-3-methylbutanoate + NADP+ <=> 3-Hydroxy-3-methyl-2-oxobutanoic acid + NADPH + H+ (R04440, EC 1.1.1.86). Catalysed by ketol-acid reductoisomerase: FB03_09000.
Alternative to steps 2-3: (S)-2-Acetolactate => (R)-2,3-Dihydroxy-3-methylbutanoate. (R)-2,3-Dihydroxy-3-methylbutanoate + NADP+ <=> (S)-2-Acetolactate + NADPH + H+ (R04439, EC 1.1.1.86). Catalysed by ketol-acid reductoisomerase: FB03_09000.
Step 4: (R)-2,3-Dihydroxy-3-methylbutanoate => 3-Methyl-2-oxobutanoic acid. (R)-2,3-Dihydroxy-3-methylbutanoate <=> 3-Methyl-2-oxobutanoic acid + H2O (R04441, EC 4.2.1.9). Catalysed by dihydroxy-acid dehydratase: FB03_08980.
Step 5: 3-Methyl-2-oxobutanoic acid <=> L-Valine. L-Valine + 2-Oxoglutarate <=> 3-Methyl-2-oxobutanoic acid + L-Glutamate (R01214, EC 2.6.1.42). Catalysed by branched-chain amino acid aminotransferase: FB03_09030.
Step 6: New starting compound: 2-Oxobutanoate => (S)-2-Aceto-2-hydroxybutanoate. Pyruvate + 2-Oxobutanoate <=> (S)-2-Aceto-2-hydroxybutanoate + CO2 (R08648, EC 2.2.1.6). Catalysed by acetolactate synthase I/II/III large subunit: FB03_08990; acetolactate synthase I/III small subunit: FB03_08995.
Step 7: (S)-2-Aceto-2-hydroxybutanoate <=> (R)-3-Hydroxy-3-methyl-2-oxopentanoate (R05069, EC 1.1.1.86). Catalysed by ketol-acid reductoisomerase: FB03_09000.
Step 8: (R)-3-Hydroxy-3-methyl-2-oxopentanoate => (R)-2,3-Dihydroxy-3-methylpentanoate. (R)-2,3-Dihydroxy-3-methylpentanoate + NADP+ <=> (R)-3-Hydroxy-3-methyl-2-oxopentanoate + NADPH + H+ (R05068, EC 1.1.1.86). Catalysed by ketol-acid reductoisomerase: FB03_09000.
Step 9: (R)-2,3-Dihydroxy-3-methylpentanoate => (S)-3-Methyl-2-oxopentanoic acid. (R)-2,3-Dihydroxy-3-methylpentanoate <=> (S)-3-Methyl-2-oxopentanoic acid + H2O (R05070, EC 4.2.1.9). Catalysed by dihydroxy-acid dehydratase: FB03_08980.
Step 10: (S)-3-Methyl-2-oxopentanoic acid <=> L-Isoleucine. L-Isoleucine + 2-Oxoglutarate <=> (S)-3-Methyl-2-oxopentanoic acid + L-Glutamate (R02199, EC 2.6.1.42). Catalysed by branched-chain amino acid aminotransferase: FB03_09030.

Isoleucine biosynthesis, pyruvate => 2-oxobutanoate (module M00535, partly present)
Step 1: Pyruvate => (R)-2-Methylmalate. Reaction R07399. No gene is listed for this step.
Step 2: (R)-2-Methylmalate => 2-Methylmaleate. (R)-2-Methylmalate <=> 2-Methylmaleate + H2O (R03896, EC 4.2.1.35). Catalysed by 3-isopropylmalate/(R)-2-methylmalate dehydratase large subunit: FB03_02920; 3-isopropylmalate/(R)-2-methylmalate dehydratase small subunit: FB03_02915.
Step 3: 2-Methylmaleate => D-erythro-3-Methylmalate. 2-Methylmaleate + H2O <=> D-erythro-3-Methylmalate (R03898, EC 4.2.1.35). Catalysed by 3-isopropylmalate/(R)-2-methylmalate dehydratase large subunit: FB03_02920; 3-isopropylmalate/(R)-2-methylmalate dehydratase small subunit: FB03_02915.
Step 4: D-erythro-3-Methylmalate => 2-Oxobutanoate. 2-Oxobutanoate + CO2 + NADH + H+ <=> D-erythro-3-Methylmalate + NAD+ (R00994, EC 1.1.1.85). Catalysed by 3-isopropylmalate dehydrogenase: FB03_09025.

Leucine biosynthesis, 2-oxoisovalerate => 2-oxoisocaproate (module M00432, partly present)
Step 1: 3-Methyl-2-oxobutanoic acid + Acetyl-CoA => alpha-Isopropylmalate. Reaction R01213. No gene is listed for this step.
Step 2: alpha-Isopropylmalate => (2R,3S)-3-Isopropylmalate. alpha-Isopropylmalate <=> 2-Isopropylmaleate + H2O (R03968, EC 4.2.1.33). Catalysed by 3-isopropylmalate/(R)-2-methylmalate dehydratase large subunit: FB03_02920; 3-isopropylmalate/(R)-2-methylmalate dehydratase small subunit: FB03_02915. Then: (2R,3S)-3-Isopropylmalate <=> 2-Isopropylmaleate + H2O (R04001, EC 4.2.1.33). Catalysed by 3-isopropylmalate/(R)-2-methylmalate dehydratase large subunit: FB03_02920; 3-isopropylmalate/(R)-2-methylmalate dehydratase small subunit: FB03_02915.
Step 3: (2R,3S)-3-Isopropylmalate => 4-Methyl-2-oxopentanoate. (2R,3S)-3-Isopropylmalate + NAD+ <=> (2S)-2-Isopropyl-3-oxosuccinate + NADH + H+ (R04426, EC 1.1.1.85). Catalysed by 3-isopropylmalate dehydrogenase: FB03_09025. Then: 4-Methyl-2-oxopentanoate + CO2 <=> (2S)-2-Isopropyl-3-oxosuccinate (R01652). Non-enzymatic.

Further reactions
L-Aspartate => 4-Phospho-L-aspartate. ATP + L-Aspartate <=> ADP + 4-Phospho-L-aspartate (R00480, EC 2.7.2.4). Catalysed by aspartate kinase: FB03_05010.
4-Phospho-L-aspartate => L-Aspartate 4-semialdehyde. L-Aspartate 4-semialdehyde + Orthophosphate + NADP+ <=> 4-Phospho-L-aspartate + NADPH + H+ (R02291, EC 1.2.1.11). Catalysed by aspartate-semialdehyde dehydrogenase: FB03_05005.
Links 2-Oxoglutarate + L-Phenylalanine and L-Glutamate + Phenylpyruvate. L-Phenylalanine + 2-Oxoglutarate <=> Phenylpyruvate + L-Glutamate (R00694, EC 2.6.1.1). Catalysed by aspartate aminotransferase: FB03_04035.
Links 2-Oxoglutarate + L-Tyrosine and L-Glutamate + 3-(4-Hydroxyphenyl)pyruvate. L-Tyrosine + 2-Oxoglutarate <=> 3-(4-Hydroxyphenyl)pyruvate + L-Glutamate (R00734, EC 2.6.1.1). Catalysed by aspartate aminotransferase: FB03_04035.
2-Oxoglutarate => Succinyl-CoA. 2-Oxoglutarate + CoA + NAD+ <=> Succinyl-CoA + CO2 + NADH + H+ (R08549, EC 1.2.1.105). Catalysed by dihydrolipoyl dehydrogenase: FB03_01315.
2-Oxoadipate => Glutaryl-CoA. 2-Oxoadipate + CoA + NAD+ <=> Glutaryl-CoA + CO2 + NADH + H+ (R01933, EC 1.2.1.-). Catalysed by dihydrolipoyl dehydrogenase: FB03_01315.
2-Oxoadipate <=> L-2-Aminoadipate. L-2-Aminoadipate + 2-Oxoglutarate <=> 2-Oxoadipate + L-Glutamate (R01939, EC 2.6.1.39). Catalysed by 2-aminoadipate transaminase: FB03_06550.
Pyruvate => Acetyl-CoA. Pyruvate + CoA + NAD+ <=> Acetyl-CoA + CO2 + NADH + H+ (R00209, EC 1.2.1.104). Catalysed by pyruvate dehydrogenase E1 component: FB03_01215; dihydrolipoyl dehydrogenase: FB03_01315; pyruvate dehydrogenase E2 component (dihydrolipoyllysine-residue acetyltransferase): FB03_01310.
3-Methyl-2-oxobutanoic acid => 2-Methylpropanoyl-CoA. 3-Methyl-2-oxobutanoic acid + CoA + NAD+ <=> 2-Methylpropanoyl-CoA + CO2 + NADH + H+ (R01210, EC 1.2.1.25). Catalysed by dihydrolipoyl dehydrogenase: FB03_01315.
2-Oxobutanoate <=> (S)-2-Aminobutanoate. (S)-2-Aminobutanoate + 2-Oxoglutarate <=> 2-Oxobutanoate + L-Glutamate (R10991, EC 2.6.1.42). Catalysed by branched-chain amino acid aminotransferase: FB03_09030.
(S)-3-Methyl-2-oxopentanoic acid => (S)-2-Methylbutanoyl-CoA. (S)-3-Methyl-2-oxopentanoic acid + CoA + NAD+ <=> (S)-2-Methylbutanoyl-CoA + CO2 + NADH + H+ (R03171, EC 1.2.1.25). Catalysed by dihydrolipoyl dehydrogenase: FB03_01315.
Oxaloacetate <=> L-Aspartate. L-Aspartate + 2-Oxoglutarate <=> Oxaloacetate + L-Glutamate (R00355, EC 2.6.1.1). Catalysed by aspartate aminotransferase: FB03_04035.
alpha-Isopropylmalate => (2R,3S)-3-Isopropylmalate. (2R,3S)-3-Isopropylmalate <=> alpha-Isopropylmalate (R10170, EC 4.2.1.33). Catalysed by 3-isopropylmalate/(R)-2-methylmalate dehydratase large subunit: FB03_02920; 3-isopropylmalate/(R)-2-methylmalate dehydratase small subunit: FB03_02915.
(2R,3S)-3-Isopropylmalate => 4-Methyl-2-oxopentanoate. (2R,3S)-3-Isopropylmalate + NAD+ <=> 4-Methyl-2-oxopentanoate + CO2 + NADH + H+ (R10052, EC 1.1.1.85). Catalysed by 3-isopropylmalate dehydrogenase: FB03_09025.
4-Methyl-2-oxopentanoate <=> L-Leucine. L-Leucine + 2-Oxoglutarate <=> 4-Methyl-2-oxopentanoate + L-Glutamate (R01090, EC 2.6.1.42). Catalysed by branched-chain amino acid aminotransferase: FB03_09030.
4-Methyl-2-oxopentanoate => 3-Methylbutanoyl-CoA. 4-Methyl-2-oxopentanoate + CoA + NAD+ <=> 3-Methylbutanoyl-CoA + CO2 + NADH + H+ (R01651, EC 1.2.1.25). Catalysed by dihydrolipoyl dehydrogenase: FB03_01315.
L-Alanine <=> Pyruvate. L-Alanine + Glyoxylate <=> Pyruvate + Glycine (R00369, EC 2.6.1.-). Catalysed by 2-aminoadipate transaminase: FB03_06550.
2-(2'-Methylthio)ethylmalic acid <=> 3-(2'-Methylthio)ethylmalic acid (R08620, EC 4.2.1.170). Catalysed by 3-isopropylmalate/(R)-2-methylmalate dehydratase large subunit: FB03_02920.
Links 2-Oxo-5-methylthiopentanoic acid and Homomethionine. 2-Oxo-5-methylthiopentanoic acid + L-Amino acid <=> Homomethionine + 2-Oxo acid (R08622, EC 2.6.1.-). Catalysed by branched-chain amino acid aminotransferase: FB03_09030.
2-(3'-Methylthio)propylmalic acid <=> 3-(3'-Methylthio)propylmalic acid (R08624, EC 4.2.1.170). Catalysed by 3-isopropylmalate/(R)-2-methylmalate dehydratase large subunit: FB03_02920.
Links 2-Oxo-6-methylthiohexanoic acid and Dihomomethionine. 2-Oxo-6-methylthiohexanoic acid + L-Amino acid <=> Dihomomethionine + 2-Oxo acid (R08626, EC 2.6.1.-). Catalysed by branched-chain amino acid aminotransferase: FB03_09030.
2-(4'-Methylthio)butylmalic acid <=> 3-(4'-Methylthio)butylmalic acid (R08628, EC 4.2.1.170). Catalysed by 3-isopropylmalate/(R)-2-methylmalate dehydratase large subunit: FB03_02920.
2-(5'-Methylthio)pentylmalic acid <=> 3-(5'-Methylthio)pentylmalic acid (R08634, EC 4.2.1.170). Catalysed by 3-isopropylmalate/(R)-2-methylmalate dehydratase large subunit: FB03_02920.
2-(6'-Methylthio)hexylmalic acid <=> 3-(6'-Methylthio)hexylmalic acid (R08641, EC 4.2.1.170). Catalysed by 3-isopropylmalate/(R)-2-methylmalate dehydratase large subunit: FB03_02920.
2-(7'-Methylthio)heptylmalic acid <=> 3-(7'-Methylthio)heptylmalic acid (R08645, EC 4.2.1.170). Catalysed by 3-isopropylmalate/(R)-2-methylmalate dehydratase large subunit: FB03_02920.

Modules complete in this genome
Valine/isoleucine biosynthesis, pyruvate => valine / 2-oxobutanoate => isoleucine (M00019)
Pyruvate oxidation, pyruvate => acetyl-CoA (M00307)
